superpathway of adenosylcobalamin salvage from cobinamide I in an organism or community that the file does not name
Subsystem of 0_base (AuReMe/MeneVal), a genome-scale metabolic model of an organism or community that the file does not name. It holds 8 reactions and 8 genes.
The model file names no subsystems; reactions are grouped by the subsystem or pathway that their identifiers have in BiGG, VMH, KEGG or MetaCyc, so a group may be only a fragment of its pathway.

- β-nicotinate D-ribonucleotide + 5,6-dimethylbenzimidazole → α-ribazole 5'-phosphate + nicotinate + H+ in the cytosol. Nicotinate-nucleotide--dimethylbenzimidazole phosphoribosyltransferase, encoded by (c2477) or (c1396) or (c1395).
- α-ribazole 5'-phosphate + adenosylcobinamide-GDP → GMP + adenosylcobalamin 5'-phosphate + H+ in the cytosol. Cobalamin [5'-phosphate] synthase, encoded by c2478.
- H2O + adenosylcobalamin 5'-phosphate → phosphate + adenosylcobalamin in the cytosol. Alpha-ribazole-5'-phosphate phosphatase, encoded by c0729.
- ATP + adenosylcobinamide → adenosyl-cobinamide phosphate + H+ + ADP in the cytosol. Adenosyl cobinamide kinase, encoded by c2479.
- H+ + adenosyl-cobinamide phosphate + GTP → diphosphate + adenosylcobinamide-GDP in the cytosol. Adenosyl cobinamide phosphate guanyltransferase, encoded by c2479.
- 2 [corrinoid adenosyltranferase]-cob(II)inamide + a [reduced flavoprotein] → 2 H+ + 2 [corrinoid adenosyltranferase]-cob(I)inamide + an [oxidized flavoprotein] in the cytosol. RXN-19338, no gene assigned.
- 2 ATP + 2 [corrinoid adenosyltranferase]-cob(I)inamide → 2 adenosylcobinamide + 2 a + 2 triphosphate in the cytosol. Ethanolamine utilization cobalamin adenosyltransferase, encoded by (c2984) or (c1735).
- a + cob(II)inamide → [corrinoid adenosyltranferase]-cob(II)inamide in the cytosol. Ethanolamine utilization cobalamin adenosyltransferase, encoded by (c2984) or (c1735).

Genes: c2478, c2479, c2477, c1396, c1395, c2984, c1735, c0729